One subsystem of AGORA2 Neisseria meningitidis 2842STDY5881431, a genome-scale metabolic model of Neisseria meningitidis 2842STDY5881431, version 2.01: 3 reactions and 4 genes.
Reactions are grouped by the subsystem they have in other AGORA2 strains.

1. prephenate dehydrogenase, EC 1.3.1.12
   NAD+ + Prephenate → 3-(4-hydroxyphenyl)pyruvate + CO2 + NADH  (cytoplasm)
   Genes: A1S89_RS05190

2. Tyrosine Transaminase, EC 2.6.1.1, 2.6.1.5, 2.6.1.57, 2.6.1.9
   2-Oxoglutarate + L-tyrosine ⇌ 3-(4-hydroxyphenyl)pyruvate + L-glutamate  (cytoplasm)
   Genes: A1S89_RS04985 or A1S89_RS05530 or (A1S89_RS07230 and unknown gene)

3. PrephenateNADP+ oxidoreductase(decarboxylating), EC 1.3.1.13
   NADP+ + Prephenate → 3-(4-hydroxyphenyl)pyruvate + CO2 + NADPH  (cytoplasm)
   Genes: A1S89_RS05190

Subsystem: Tyrosine metabolism